Pathway: Pentose phosphate pathway - Enterococcus faecium Aus0004
KEGG pathway efc00030
Organism: Enterococcus faecium Aus0004 (Prokaryotes > Bacteria > Bacilli > Enterococcus)
Genes are placed on KEGG's reference pathway by orthology. The organism may not use every step.
Class: Metabolism > Carbohydrate metabolism

The pentose phosphate pathway is a process of glucose turnover that produces NADPH as reducing equivalents and pentoses as essential parts of nucleotides. There are two different phases in the pathway. One is irreversible oxidative phase in which glucose-6P is converted to ribulose-5P by oxidative decarboxylation, and NADPH is generated. The other is reversible non-oxidative phase in which phosphorylated sugars are interconverted to generate xylulose-5P, ribulose-5P, and ribose-5P. Phosphoribosyl pyrophosphate (PRPP) formed from ribose-5P is an activated compound used in the biosynthesis of histidine and purine/pyrimidine nucleotides. This pathway map also shows the Entner-Doudoroff pathway where 6-P-gluconate is dehydrated and then cleaved into pyruvate and glyceraldehyde-3P.

[Pentose phosphate pathway, oxidative phase, glucose-6P => ribulose-5P (module M00006, complete in this genome)]
Step 1: beta-D-Glucose 6-phosphate => D-Glucono-1,5-lactone 6-phosphate. beta-D-Glucose 6-phosphate + NADP+ <=> D-Glucono-1,5-lactone 6-phosphate + NADPH + H+ (R02736, EC 1.1.1.363, 1.1.1.49). Catalysed by glucose-6-phosphate 1-dehydrogenase: zwf (EFAU004_00777). Alternatively: beta-D-Glucose 6-phosphate + NAD+ <=> D-Glucono-1,5-lactone 6-phosphate + NADH + H+ (R10907, EC 1.1.1.363). Catalysed by glucose-6-phosphate 1-dehydrogenase: zwf.
Step 2: D-Glucono-1,5-lactone 6-phosphate => 6-Phospho-D-gluconate. D-Glucono-1,5-lactone 6-phosphate + H2O <=> 6-Phospho-D-gluconate (R02035, EC 3.1.1.31). Catalysed by 6-phosphogluconolactonase: EFAU004_02333.
Step 3: 6-Phospho-D-gluconate => D-Ribulose 5-phosphate. 6-Phospho-D-gluconate + NADP+ <=> D-Ribulose 5-phosphate + CO2 + NADPH + H+ (R01528, EC 1.1.1.44). Catalysed by 6-phosphogluconate dehydrogenase: gnd (EFAU004_01287), gnd (EFAU004_01504). Alternatively: 6-Phospho-D-gluconate + NAD+ <=> D-Ribulose 5-phosphate + CO2 + NADH + H+ (R10221, EC 1.1.1.343). Catalysed by 6-phosphogluconate dehydrogenase: gnd.

[Pentose phosphate pathway (Pentose phosphate cycle) (module M00004, partly present)]
Step 1: beta-D-Glucose 6-phosphate => D-Glucono-1,5-lactone 6-phosphate. Reaction R02736 (zwf), as in step 1 of module M00006. Alternatively: Reaction R10907 (zwf), as in step 1 of module M00006.
Step 2: D-Glucono-1,5-lactone 6-phosphate => 6-Phospho-D-gluconate. Reaction R02035 (EFAU004_02333), as in step 2 of module M00006.
Step 3: 6-Phospho-D-gluconate => D-Ribulose 5-phosphate. Reaction R01528 (gnd), as in step 3 of module M00006. Alternatively: Reaction R10221 (gnd), as in step 3 of module M00006.
Step 4: D-Ribulose 5-phosphate <=> D-Xylulose 5-phosphate (R01529, EC 5.1.3.1). Catalysed by ribulose-phosphate 3-epimerase: EFAU004_02616.
Step 5: From the product of step 3: D-Ribulose 5-phosphate <=> D-Ribose 5-phosphate. D-Ribose 5-phosphate <=> D-Ribulose 5-phosphate (R01056, EC 5.3.1.6). Catalysed by ribose 5-phosphate isomerase A: rpiA (EFAU004_00089).
Step 6: D-Ribose 5-phosphate + D-Xylulose 5-phosphate <=> Sedoheptulose 7-phosphate + D-Glyceraldehyde 3-phosphate. Sedoheptulose 7-phosphate + D-Glyceraldehyde 3-phosphate <=> D-Ribose 5-phosphate + D-Xylulose 5-phosphate (R01641, EC 2.2.1.1). Catalysed by transketolase: tkt (EFAU004_01009).
Step 7: Sedoheptulose 7-phosphate + D-Glyceraldehyde 3-phosphate <=> D-Erythrose 4-phosphate + D-Fructose 6-phosphate. Reaction R08575. No gene is listed for this step.
Step 8: D-Erythrose 4-phosphate + D-Xylulose 5-phosphate <=> D-Fructose 6-phosphate + D-Glyceraldehyde 3-phosphate. D-Fructose 6-phosphate + D-Glyceraldehyde 3-phosphate <=> D-Erythrose 4-phosphate + D-Xylulose 5-phosphate (R01067, EC 2.2.1.1). Catalysed by transketolase: tkt.
Step 9: D-Fructose 6-phosphate <=> alpha-D-Glucose 6-phosphate. alpha-D-Glucose 6-phosphate <=> D-Fructose 6-phosphate (R13199, EC 5.3.1.9). Catalysed by glucose-6-phosphate isomerase: pgi (EFAU004_01783).
Step 10: alpha-D-Glucose 6-phosphate <=> beta-D-Glucose 6-phosphate (R02739, EC 5.3.1.9). Catalysed by glucose-6-phosphate isomerase: pgi.

[Formaldehyde assimilation, ribulose monophosphate pathway (module M00345, partly present)]
Step 1: D-Ribulose 5-phosphate + Formaldehyde <=> D-arabino-Hex-3-ulose 6-phosphate. Reaction R05338. No gene is listed for this step.
Step 2: D-arabino-Hex-3-ulose 6-phosphate <=> D-Fructose 6-phosphate. Reaction R05339. No gene is listed for this step.
Step 3: D-Fructose 6-phosphate => D-Fructose 1,6-bisphosphate. ATP + D-Fructose 6-phosphate <=> ADP + D-Fructose 1,6-bisphosphate (R00756, EC 2.7.1.11). Catalysed by 6-phosphofructokinase 1: pfkA (EFAU004_01292).
Step 4: D-Fructose 1,6-bisphosphate <=> D-Glyceraldehyde 3-phosphate. D-Fructose 1,6-bisphosphate <=> Glycerone phosphate + D-Glyceraldehyde 3-phosphate (R01068, EC 4.1.2.13). Catalysed by fructose-bisphosphate aldolase, class II: EFAU004_00358, fba (EFAU004_00695), EFAU004_00701.

[Further reactions]
- 2-Dehydro-3-deoxy-6-phospho-D-gluconate <=> D-Glyceraldehyde 3-phosphate + Pyruvate (R05605, EC 4.1.2.14). Catalysed by 2-dehydro-3-deoxyphosphogluconate aldolase / (4S)-4-hydroxy-2-oxoglutarate aldolase: EFAU004_00253.
- D-Ribose 5-phosphate <=> 5-Phospho-alpha-D-ribose 1-diphosphate. ATP + D-Ribose 5-phosphate <=> AMP + 5-Phospho-alpha-D-ribose 1-diphosphate (R01049, EC 2.7.6.1). Catalysed by ribose-phosphate pyrophosphokinase: prs2 (EFAU004_00537), prs1 (EFAU004_02632).
- 2-Dehydro-3-deoxy-D-gluconate => 2-Dehydro-3-deoxy-6-phospho-D-gluconate. ATP + 2-Dehydro-3-deoxy-D-gluconate <=> ADP + 2-Dehydro-3-deoxy-6-phospho-D-gluconate (R01541, EC 2.7.1.45). Catalysed by 2-dehydro-3-deoxygluconokinase: EFAU004_01962, EFAU004_00254.
- D-Xylulose 5-phosphate => D-Glyceraldehyde 3-phosphate. D-Xylulose 5-phosphate + Orthophosphate <=> Acetyl phosphate + D-Glyceraldehyde 3-phosphate + H2O (R01621, EC 4.1.2.9). Catalysed by xylulose-5-phosphate/fructose-6-phosphate phosphoketolase: EFAU004_01713, EFAU004_01712.
- D-Fructose 1,6-bisphosphate => D-Fructose 6-phosphate. D-Fructose 1,6-bisphosphate + H2O <=> D-Fructose 6-phosphate + Orthophosphate (R00762, EC 3.1.3.11). Catalysed by fructose-1,6-bisphosphatase III: EFAU004_02103.
- alpha-D-Glucose 6-phosphate <=> beta-D-Fructose 6-phosphate (R02740, EC 5.3.1.9). Catalysed by glucose-6-phosphate isomerase: pgi.
- D-Gluconic acid => 6-Phospho-D-gluconate. ATP + D-Gluconic acid <=> ADP + 6-Phospho-D-gluconate (R01737, EC 2.7.1.12). Catalysed by gluconokinase: EFAU004_02817.
- D-Ribose <=> D-Ribose 5-phosphate. ATP + D-Ribose <=> ADP + D-Ribose 5-phosphate (R01051, EC 2.7.1.15). Catalysed by ribokinase: rbsK (EFAU004_00442).
- alpha-D-Ribose 1-phosphate <=> D-Ribose 5-phosphate (R01057, EC 5.4.2.2, 5.4.2.7). Catalysed by phosphoglucomutase: EFAU004_02002; phosphopentomutase: deoB (EFAU004_00084).
- beta-D-Glucose <=> D-Glucono-1,5-lactone. beta-D-Glucose + NAD+ <=> D-Glucono-1,5-lactone + NADH + H+ (R01520, EC 1.1.1.47). Catalysed by glucose 1-dehydrogenase: gdh (EFAU004_01709).
- beta-D-Glucose <=> D-Glucono-1,5-lactone. beta-D-Glucose + NADP+ <=> D-Glucono-1,5-lactone + NADPH + H+ (R01521, EC 1.1.1.47). Catalysed by glucose 1-dehydrogenase: gdh.
- 2-Deoxy-D-ribose 1-phosphate <=> 2-Deoxy-D-ribose 5-phosphate (R02749, EC 5.4.2.7). Catalysed by phosphopentomutase: deoB.
- 2-Deoxy-D-ribose 5-phosphate <=> D-Glyceraldehyde 3-phosphate. 2-Deoxy-D-ribose 5-phosphate <=> D-Glyceraldehyde 3-phosphate + Acetaldehyde (R01066, EC 4.1.2.4). Catalysed by deoxyribose-phosphate aldolase: deoC (EFAU004_00078).
- Deoxyribose <=> 2-Deoxy-D-ribose 5-phosphate. 2-Deoxy-D-ribose 5-phosphate + ADP <=> Deoxyribose + ATP (R02750, EC 2.7.1.15). Catalysed by ribokinase: rbsK.
- 2-Amino-2-deoxy-D-gluconate => D-Glucosaminate-6-phosphate. 2-Amino-2-deoxy-D-gluconate + Protein N(pi)-phospho-L-histidine <=> D-Glucosaminate-6-phosphate + Protein histidine (R10407, EC 2.7.1.203). Catalysed by D-glucosaminate PTS system EIIC component: EFAU004_01500; D-glucosaminate PTS system EIID component: EFAU004_01499.

[Compounds on the reference map, across all species]
Pyruvate; D-Glucose; D-Fructose 6-phosphate; D-Ribose 5-phosphate; D-Glyceraldehyde 3-phosphate; 5-Phospho-alpha-D-ribose 1-diphosphate; D-Ribose; 3-Phospho-D-glycerate; D-Glucono-1,5-lactone; D-Ribulose 5-phosphate; 2-Dehydro-3-deoxy-D-gluconate; beta-D-Glucose; D-Xylulose 5-phosphate; D-Gluconic acid; D-Glycerate; D-Erythrose 4-phosphate; 6-Phospho-D-gluconate; D-Fructose 1,6-bisphosphate; D-Glyceraldehyde; alpha-D-Ribose 1-phosphate; 2-Phospho-D-glycerate; alpha-D-Glucose 6-phosphate; 2-Deoxy-D-ribose 1-phosphate; 2-Deoxy-D-ribose 5-phosphate; D-Ribose 1,5-bisphosphate; beta-D-Glucose 6-phosphate; D-Ribulose 1,5-bisphosphate; 6-Phospho-2-dehydro-D-gluconate; D-Glucono-1,5-lactone 6-phosphate; Deoxyribose; Sedoheptulose; 2-Amino-2-deoxy-D-gluconate; 2-Dehydro-3-deoxy-6-phospho-D-gluconate; Sedoheptulose 7-phosphate; D-arabino-Hex-3-ulose 6-phosphate; 2-Keto-D-gluconic acid; D-Glucosaminate-6-phosphate

[Modules complete in this genome]
- Glucuronate degradation, glucuronate => pyruvate + glyceraldehyde-3P (M00061)
- PRPP biosynthesis, ribose-5P => PRPP (M00005)
- Pentose phosphate pathway, oxidative phase, glucose-6P => ribulose-5P (M00006)
- Galacturonate degradation, bacteria, galacturonate => pyruvate + glyceraldehyde-3P (M00631)

[Related pathways]
- Glycolysis / Gluconeogenesis; Pentose and glucuronate interconversions; Galactose metabolism; Purine metabolism; Pyrimidine metabolism; Glyoxylate and dicarboxylate metabolism; Vitamin B6 metabolism
